One subsystem of AGORA2 Salmonella enterica subsp enterica serovar Typhimurium str STm3, a genome-scale metabolic model of Salmonella enterica subsp enterica serovar Typhimurium str STm3, version 2.01: 34 reactions and 67 genes.

- H2O + S-(2-Hydroxyacyl)glutathione <-> 2-Hydroxy carboxylate + Reduced glutathione in the cytosol. S-(2-Hydroxyacyl)glutathione hydrolase, encoded by WP_000286122.1.
- Reduced glutathione + methylglyoxal -> (R)-S-lactoylglutathionate(1-) in the cytosol. Lactoylglutathione Lyase (EC 4.4.1.5), encoded by B573_RS43995 or WP_001237787.1. Rhea 19072; KEGG R02530; MetaNetX MNXR100355.
- H2O + (R)-S-lactoylglutathionate(1-) -> Reduced glutathione + H+ + D-lactate in the cytosol. Hydroxyacylglutathione Hydrolase (EC 3.1.2.6), encoded by (B573_RS43740 or WP_001052775.1) or WP_000286122.1. Rhea 25248; KEGG R01736; MetaNetX MNXR100353.
- 2 Ferricytochrome c + D-lactate -> 2 Ferrocytochrome C + 2 H+ + Pyruvate in the cytosol. D-Lactate dehydrogenase irreversible (EC 1.1.2.4, 1.1.2.5), encoded by B573_RS48135 or WP_000095232.1 or B573_RS39685. MetaNetX MNXR68632.
- 2-Oxobutanoate + H+ + Pyruvate -> (S)-2-Aceto-2-hydroxybutanoate + CO2 in the cytosol. 2-aceto-2-hydroxybutanoate synthase (EC 2.2.1.6), encoded by WP_000168439.1. MetaNetX MNXR76182.
- Acetylenedicarboxylate + H2O + H+ <-> CO2 + Pyruvate in the cytosol. acetylenedicarboxylate carboxy-lyase (pyruvate-forming), encoded by WP_001173255.1.
- D-lactate + NAD+ <-> H+ + NADH + Pyruvate in the cytosol. D-Lactate Dehydrogenase (EC 1.1.1.28), encoded by (B573_RS48135 or WP_000095232.1 or B573_RS39685) or (B573_RS48135 or B573_RS39685 or WP_000095232.1). Rhea 16372; KEGG R00704; MetaNetX MNXR101037.
- CoA + Pyruvate -> Acetyl-CoA + Formate in the cytosol. pyruvate formate lyase (EC 2.3.1.54), encoded by (B573_RS28870 or B573_RS33995 or B573_RS33635 or B573_RS28450) or (B573_RS33640 or B573_RS28455 or B573_RS28860). MetaNetX MNXR4175.
- Acetaldehyde + CoA + NAD+ <-> Acetyl-CoA + H+ + NADH in the cytosol. acetaldehyde dehydrogenase (acetylating) (EC 1.2.1.10), encoded by B573_RS36395 or B573_RS45430. MetaNetX MNXR353.
- Acetyl-CoA + Carboxybiotin-carboxyl-carrier protein -> Holocarboxylase (biotin covalent bound to Lys residue of apoC) + Malonyl-CoA in the cytosol. Acetyl-CoA:carbon-dioxide ligase (ADP-forming) (EC 6.4.1.2), encoded by B573_RS32130 and B573_RS39070. MetaNetX MNXR48676.
- Acetyl-CoA + CO2 + Reduced ferredoxin <-> CoA + Oxidized ferredoxin + H+ + Pyruvate in the cytosol. Pyruvate-flavodoxin oxidoreductase (EC 1.2.7.-) (EC 1.2.7.1), encoded by B573_RS48150. MetaNetX MNXR84837.
- H2O + Pyruvate + Ubiquinone-8 -> Acetate + CO2 + Ubiquinol-8 in the cytosol. pyruvate oxidase (EC 1.2.2.2), encoded by B573_RS28725. MetaNetX MNXR55841.
- Acetate + ATP <-> Acetyl phosphate + ADP in the cytosol. acetate kinase (EC 2.7.2.1), encoded by (B573_RS33990 or B573_RS38920 or WP_000095689.1) or (WP_000120647.1 or B573_RS33990 or WP_001001853.1). MetaNetX MNXR390.
- Acetyl phosphate + H2O -> Acetate + H+ + phosphate in the cytosol. acylphosphatase (2) (EC 3.6.1.7), encoded by B573_RS42745. MetaNetX MNXR461.
- Acetate + Diphosphate -> Acetyl phosphate + phosphate in the cytosol. Pyrophosphate:acetate phosphotransferase, encoded by WP_000428751.1 or B573_RS49420 or B573_RS30075 or WP_000855337.1. MetaNetX MNXR8294.
- Acetyl-CoA + phosphate <-> Acetyl phosphate + CoA in the cytosol. phosphotransacetylase (EC 2.3.1.8), encoded by B573_RS38925 or WP_000086692.1. MetaNetX MNXR4502.
- H+ + Pyruvate -> Acetaldehyde + CO2 in the cytosol. pyruvate decarboxylase (EC 4.1.1.1), encoded by B573_RS39275 or B573_RS39275. MetaNetX MNXR4550.
- H+ + O2 + phosphate + Pyruvate -> Acetyl phosphate + CO2 + Hydrogen peroxide in the cytosol. pyruvate oxidase (EC 1.2.3.3), encoded by WP_000815313.1. MetaNetX MNXR4372.
- D-lactate + Ubiquinone-8 -> Pyruvate + Ubiquinol-8 in the cytosol. D-lactate dehydrogenase (EC 1.1.2.4), encoded by WP_000095232.1 or B573_RS39685 or B573_RS48135. MetaNetX MNXR69308.
- (3S)-citramalyl-CoA(5-) <-> H2O + itaconyl-CoA(5-) in the cytosol. L-Citramalyl-CoA hydro-lyase, encoded by B573_RS40900.
- Aminoacetaldehyde + H2O + NAD+ <-> Glycine + 2 H+ + NADH in the cytosol. aldehyde dehydrogenase (aminoacetaldehyde, nad[c]) (EC 1.2.1.3), encoded by B573_RS34550 or WP_000183985.1 or WP_001097680.1 or WP_000153505.1. MetaNetX MNXR27865.
- (R)-Acetoin <-> (S)-Acetoin in the cytosol. (R)-Acetoin racemase, encoded by B573_RS33470 or WP_000816284.1 or WP_000600616.1 or B573_RS42560.
- CO2 + NADH + Succinyl-CoA -> 2-Oxoglutarate + CoA + NAD+ in the cytosol. 2-Oxogluterate synthase (EC 1.2.4.2, 1.8.1.4, 2.3.1.61), encoded by B573_RS31065 or B573_RS31070 or WP_000972957.1. MetaNetX MNXR595.
- D-Glyceraldehyde + H+ + NADH <-> Glycerol + NAD+ in the cytosol. alcohol dehydrogenase (glycerol) (EC 1.1.1.1), encoded by B573_RS47755 or WP_001058724.1 or B573_RS49325 or B573_RS36395 or WP_000864924.1 or WP_000152563.1. MetaNetX MNXR68334.
- enol-Oxaloacetate <-> Acetylenedicarboxylate + H2O in the cytosol. 2-Hydroxyethylenedicarboxylate hydro-lyase, encoded by WP_001173255.1.
- H2O + (S)-lactaldehyde + NAD+ -> 2 H+ + L-lactate + NADH in the cytosol. Lactaldehyde Dehydrogenase (EC 1.2.1.22), encoded by B573_RS41620 or B573_RS33290. Rhea 14280; KEGG R01446; MetaNetX MNXR101018.
- L-lactate -> Acetaldehyde + Formate in the cytosol. S lactate acetaldehyde lyase formate forming, encoded by B573_RS37075.
- 2 Ferricytochrome c + L-lactate -> 2 Ferrocytochrome C + 2 H+ + Pyruvate in the cytosol. L-Lactate dehydrogenase, irreversible, encoded by B573_RS41550.
- L-lactate + Ubiquinone-8 -> Pyruvate + Ubiquinol-8 in the cytosol. L-Lactate dehydrogenase (ubiquinone) (EC 1.1.2.3), encoded by B573_RS41550. MetaNetX MNXR55668.
- L-lactate + Menaquinone 8 -> Menaquinol 8 + Pyruvate in the cytosol. L-Lactate dehydrogenase (menaquinone) (EC 1.1.2.3), encoded by B573_RS41550. MetaNetX MNXR69304.
- glycolaldehyde + H+ + NADH <-> 1,2-Ethanediol + NAD+ in the cytosol. Lactaldehyde reductase (glycolaldehyde), encoded by WP_000013565.1 or WP_000009249.1 or B573_RS46065. MetaNetX MNXR14888.
- L-malate + NADP+ -> CO2 + NADPH + Pyruvate in the cytosol. Malic Enzyme (NADP) (EC 1.1.1.40), encoded by WP_000344297.1 or B573_RS36055. Rhea 18256; KEGG R00216; MetaNetX MNXR101443.
- Dihydroxyacetone phosphate -> methylglyoxal + phosphate in the cytosol. Methylglyoxal Synthase (EC 4.2.3.3), encoded by WP_000424187.1 or B573_RS42710. Rhea 17940; KEGG R01016; MetaNetX MNXR101551.
- CO2 + H2O + Phosphoenolpyruvate -> H+ + Oxaloacetate + phosphate in the cytosol. phosphoenolpyruvate carboxylase (EC 4.1.1.31), encoded by B573_RS33660 or WP_001005548.1.

Genes: WP_000286122.1, B573_RS40900, B573_RS34550, WP_000183985.1, WP_001097680.1, WP_000153505.1, B573_RS36395, B573_RS45430, B573_RS32130, B573_RS39070, WP_000168439.1, B573_RS33990, B573_RS38920, WP_000095689.1, WP_000120647.1, WP_001001853.1, WP_001173255.1, B573_RS33470, WP_000816284.1, WP_000600616.1, B573_RS42560, B573_RS42745, B573_RS31065, B573_RS31070, WP_000972957.1, B573_RS47755, WP_001058724.1, B573_RS49325, WP_000864924.1, WP_000152563.1, B573_RS48135, WP_000095232.1, B573_RS39685, B573_RS43740, WP_001052775.1, B573_RS37075, B573_RS41620, B573_RS33290, WP_000013565.1, WP_000009249.1, B573_RS46065, B573_RS43995, WP_001237787.1, B573_RS41550, WP_000344297.1, B573_RS36055, WP_000424187.1, B573_RS42710, B573_RS28870, B573_RS33995, B573_RS33635, B573_RS28450, B573_RS33640, B573_RS28455, B573_RS28860, B573_RS48150, B573_RS28725, B573_RS33660, WP_001005548.1, WP_000428751.1, B573_RS49420, B573_RS30075, WP_000855337.1, B573_RS38925, WP_000086692.1, B573_RS39275, WP_000815313.1

Subsystem: Pyruvate metabolism